Porphyrin and chlorophyll metabolism in Helicobacter pylori SouthAfrica20
Subsystem of 1352356.3 (emmamglass/PATHGENN), a genome-scale metabolic model of Helicobacter pylori SouthAfrica20. It holds 13 reactions and 14 genes.
The model file names no subsystems; reactions are grouped by the subsystem or pathway that their identifiers have in BiGG, VMH, KEGG or MetaCyc, so a group may be only a fragment of its pathway.
Gene identifiers with a prefix, such as fpra:CG447_11805, appear to be sequence matches in KEGG and can belong to other species.

reaction | equation | compartment | EC | gene rule | PMID
S-Adenosyl-L-Methionine:Cobalt-Precorrin-5B (C1)-Methyltransferase | Cobalt-precorrin 5B + S-Adenosyl-L-methionine <=> Cobalt-precorrin 6 + S-Adenosyl-homocysteine + H+ | cytosol | 2.1.1.195 | fpra:CG447_11805 or pth:PTH_0951 | -
FCLT | Protoporphyrin + Fe2+ <=> Heme + 2 H+ | cytosol | 4.99.1.1 | hpys:HPSA20_1144 | -
Magnesium-protoporphyrin IX chelatase | Mg + H2O + ATP + Protoporphyrin <=> Mg-protoporphyrin IX + ADP + Phosphate + 3 H+ | cytosol | 6.6.1.1 | abri:DFR85_08545 | -
(S)-4-Amino-5-oxopentanoate 4,5-aminomutase | L-Glutamate1-semialdehyde <=> 5-Aminolevulinate | cytosol | 5.4.3.8 | hes:HPSA_01560 | -
5-Aminolevulinate hydro-lyase(adding 5-aminolevulinate and | 2 5-Aminolevulinate => Porphobilinogen + 2 H2O + H+ | cytosol | 4.2.1.24 | hpys:HPSA20_0184 | -
(4-[2-carboxyethyl]-3-[carboxymethyl]pyrrol-2-yl)methyltransferase (hydrolysing) | H2O + 4 Porphobilinogen => 4 NH3 + Hydroxymethylbilane | cytosol | 2.5.1.61, 4.3.1.8 | hpys:HPSA20_0264 | -
Hydroxymethylbilane hydro-lyase(cyclizing) | Hydroxymethylbilane <=> H2O + UroporphyrinogenIII | cytosol | 4.2.1.75 | hpys:HPSA20_1318 | -
Uroporphyrinogen Iii Decarboxylase | UroporphyrinogenIII + 4 H+ => 4 CO2 + CoproporphyrinogenIII | cytosol | 4.1.1.37 | hpys:HPSA20_0626 | -
Coproporphyrinogen-Iii:S-Adenosyl-L-Methionine Oxidoreductase(Decarboxylating) | CoproporphyrinogenIII + 2 S-Adenosyl-L-methionine <=> ProtoporphyrinogenIX + 2 5'-Deoxyadenosine + 2 CO2 + 2 L-Methionine | cytosol | 1.3.98.3, 1.3.99.22 | hpys:HPSA20_1320 or hpys:HPSA20_0694 | -
RXN-10642 | UroporphyrinogenI + 4 H+ => CoproporphyrinogenI + 4 CO2 | cytosol | 4.1.1.37 | hpys:HPSA20_0626 | -
Anaerobic Cobalt Chelatase | Co2+ + Sirohydrochlorin <=> Cobalt-precorrin 2 + 2 H+ | cytosol | 4.99.1.3 | kal:KALB_1452 | -
Ferroxidase, Iron Ii:Oxygen Oxidoreductase | O2 + 4 H+ + 4 Fe2+ <=> 4 fe3 + 2 H2O | cytosol | 1.16.3.1 | saci:Sinac_7157 | -
CobT | Dimethylbenzimidazole + Nicotinate ribonucleotide <=> alpha-Ribazole 5'-phosphate + H+ + Niacin | cytosol | 2.4.2.21 | bpsa:BBU_1201 | -